Heavy Metal Tolerance in an organism or community that the file does not name
Subsystem of 251226_iABA974_updated_ETC (AzizBenA/iABA974_SoF1_GEM), a genome-scale metabolic model of an organism or community that the file does not name. It holds 5 reactions and 2 genes.
The model file names no subsystems; reactions are grouped by the subsystem or pathway that their identifiers have in BiGG, VMH, KEGG or MetaCyc, so a group may be only a fragment of its pathway.

- Cadmium [cytosol] + H+ [periplasm] -> Cadmium [extracellular space] + H+ [cytosol]. Cadmium  Cd2  transport out via proton antiport  cytosolexternal, encoded by AAFOLC_10360.
- Cadmium [periplasm] + H+ [periplasm] -> Cadmium [extracellular space] + H+ [cytosol]. Cadmium  Cd2  transport out via proton antiport  periplasmexternal, encoded by AAFOLC_10360.
- Copper [cytosol] + H+ [periplasm] + Potassium [periplasm] -> Copper [periplasm] + H+ [cytosol] + Potassium [cytosol]. Copper  Cu2  transport out via proton antiport  periplasm, encoded by AAFOLC_10860.
- H+ [periplasm] + Zinc [cytosol] -> H+ [cytosol] + Zinc [extracellular space]. Zinc  Zn2  transport out via proton antiport  cytosolexternal, encoded by AAFOLC_10360.
- H+ [periplasm] + Zinc [periplasm] -> H+ [cytosol] + Zinc [extracellular space]. Zinc  Zn2  transport out via proton antiport  periplasmexternal, encoded by AAFOLC_10360.